Arachidonic acid metabolism in Bacillus subtilis subsp. subtilis str. BSP1
Subsystem of Path2Models BMID000000142751, a genome-scale metabolic model of Bacillus subtilis subsp. subtilis str. BSP1. It holds 3 reactions and 3 genes.
The model assigns no subsystems; reactions are grouped by the KEGG pathway of their KEGG reaction, so a group may be only a fragment of its pathway. Arrows are two-way because the pipeline did not curate directions.

reaction | equation | compartment | EC | gene rule | PMID
MNXR17089_i: Glutathione: 15-HPETE oxidoreductase | 15(S)-HPETE(1-) + 2 glutathione <=> glutathione disulfide(2-) + H2O + 15(S)-HETE(1-) | intracellular | 1.11.1.9 | A7A1_2876 | -
MNXR60350_i: Glutathione: 5-HPETE oxidoreductase | 2 glutathione + 5(S)-HPTE <=> glutathione disulfide(2-) + H2O + 5-hydroxy-6E,8Z,11Z,14Z-icosatetraenoate | intracellular | 1.11.1.9 | A7A1_2876 | -
MNXR59551_i: (5-Glutamyl)-peptide:amino-acid 5-glutamyltransferase | H(+) + an L-amino acid + leukotriene C4 <=> 5-L-glutamyl amino acid + leukotriene D4 | intracellular | 2.3.2.2 | A7A1_1107 or A7A1_2423 | -